model_1 (rafaefarrukh/BSc_Thesis): Secondary transporters
Organism: an organism or community that the file does not name
6 reactions and 4 genes.
The model file names no subsystems; reactions are grouped by the subsystem or pathway that their identifiers have in BiGG, VMH, KEGG or MetaCyc, so a group may be only a fragment of its pathway.

1. ABG4t2
   4-aminobenzoate-glutamate [extracellular space] + H+ [extracellular space] => 4-aminobenzoate-glutamate [cytosol] + H+ [cytosol]
   Genes: BHNFPM_03867

2. CELBt2
   Cellobiose [extracellular space] + H+ [extracellular space] => Cellobiose [cytosol] + H+ [cytosol]
   Genes: BHNFPM_03952

3. 2-dehydro-3-deoxy-D-gluconate transport via proton symport, reversible (DDGLCNt2r)
   2-Dehydro-3-deoxy-D-gluconate [extracellular space] + H+ [extracellular space] => 2-Dehydro-3-deoxy-D-gluconate [cytosol] + H+ [cytosol]
   Genes: BHNFPM_04397

4. GALt2_3
   Beta D-Galactose [extracellular space] + H+ [extracellular space] => Beta D-Galactose [cytosol] + H+ [cytosol]
   Genes: BHNFPM_03952

5. GLCAt2
   Alpha D-glucose [extracellular space] + H+ [extracellular space] => Alpha D-glucose [cytosol] + H+ [cytosol]
   Genes: BHNFPM_03952

6. Major Facilitator(MFS) TCDB:2.A.1.14.6 (r2136)
   Sodium [extracellular space] + Phosphate [extracellular space] => Sodium [cytosol] + Phosphate [cytosol]
   Genes: BHNFPM_02938

Genes: BHNFPM_03867, BHNFPM_03952, BHNFPM_04397, BHNFPM_02938